AGORA2 Roseburia inulinivorans DSM 16841: Glyoxylate and dicarboxylate metabolism
Organism: Roseburia inulinivorans DSM 16841
4 reactions and 10 genes.

- glyoxylate + H2O + NAD+ -> 2 H+ + NADH + oxalate(2-) in the cytosol. Glyoxylate Oxidase, encoded by 622312.4.peg.3048. MetaNetX MNXR100304.
- H+ + (S)-lactaldehyde + NADH <-> (S)-propane-1,2-diol + NAD+ in the cytosol. lacaldehyde reductase (S-propane-1,2-diol forming) (EC 1.1.1.77), encoded by 622312.4.peg.644. Rhea 15936; KEGG R02258; MetaNetX MNXR95714.
- 2-phosphonatoglycolate(3-) + H2O -> glycolate + phosphate in the cytosol. Phosphoglycolate Phosphatase (EC 3.1.3.18), encoded by 622312.4.peg.2299 or 622312.4.peg.3582 or 622312.4.peg.3589 or 622312.4.peg.89. MetaNetX MNXR4193.
- L-tartrate -> H2O + Oxaloacetate in the cytosol. L(+)-tartrate dehydratase (EC 4.2.1.32), encoded by (622312.4.peg.2891 and 622312.4.peg.2892) or (622312.4.peg.3615 and 622312.4.peg.3616). MetaNetX MNXR8544.

Genes: 622312.4.peg.3048, 622312.4.peg.644, 622312.4.peg.2299, 622312.4.peg.3582, 622312.4.peg.3589, 622312.4.peg.89, 622312.4.peg.2891, 622312.4.peg.2892, 622312.4.peg.3615, 622312.4.peg.3616